# Degradation of aromatic compounds - Corynebacterium glutamicum K051
KEGG pathway cgu01220
Organism: Corynebacterium glutamicum K051 (Prokaryotes > Bacteria > Actinomycetota > Corynebacterium)
Derived from the reference map by orthology, which does not show that the pathway is active here.
Class: Pathway map

Benzoate degradation, benzoate => catechol / methylbenzoate => methylcatechol (module M00551, complete in this genome)
Step 1: Benzoate => (1R,6S)-1,6-Dihydroxycyclohexa-2,4-diene-1-carboxylate. Benzoate + NADH + H+ + Oxygen <=> (1R,6S)-1,6-Dihydroxycyclohexa-2,4-diene-1-carboxylate + NAD+ (R05621, EC 1.14.12.10). Catalysed by benzoate/toluate 1,2-dioxygenase subunit alpha: BenA (WA5_2320); benzoate/toluate 1,2-dioxygenase subunit beta: BenB (WA5_2321); benzoate/toluate 1,2-dioxygenase reductase component: BenC (WA5_2322).
Step 2: (1R,6S)-1,6-Dihydroxycyclohexa-2,4-diene-1-carboxylate => Catechol. (1R,6S)-1,6-Dihydroxycyclohexa-2,4-diene-1-carboxylate + NAD+ <=> Catechol + NADH + CO2 + H+ (R00813, EC 1.3.1.25). Catalysed by dihydroxycyclohexadiene carboxylate dehydrogenase: BenD (WA5_2323).
Step 3: New starting compound: Toluate => cis-1,2-Dihydroxy-4-methylcyclohexa-3,5-diene-1-carboxylate. Toluate + Oxygen + NADH + H+ <=> cis-1,2-Dihydroxy-4-methylcyclohexa-3,5-diene-1-carboxylate + NAD+ (R05290, EC 1.14.12.-). Catalysed by benzoate/toluate 1,2-dioxygenase subunit alpha: BenA; benzoate/toluate 1,2-dioxygenase subunit beta: BenB; benzoate/toluate 1,2-dioxygenase reductase component: BenC.
Step 4: cis-1,2-Dihydroxy-4-methylcyclohexa-3,5-diene-1-carboxylate => 4-Methylcatechol. cis-1,2-Dihydroxy-4-methylcyclohexa-3,5-diene-1-carboxylate + NAD+ <=> 4-Methylcatechol + CO2 + NADH + H+ (R05292, EC 1.3.1.67). Catalysed by dihydroxycyclohexadiene carboxylate dehydrogenase: BenD.
Step 5: New starting compound: o-Toluate => 1,2-Dihydroxy-6-methylcyclohexa-3,5-dienecarboxylate. o-Toluate + Oxygen + NADH + H+ <=> 1,2-Dihydroxy-6-methylcyclohexa-3,5-dienecarboxylate + NAD+ (R05428, EC 1.14.12.-). Catalysed by benzoate/toluate 1,2-dioxygenase subunit alpha: BenA; benzoate/toluate 1,2-dioxygenase subunit beta: BenB; benzoate/toluate 1,2-dioxygenase reductase component: BenC.
Step 6: 1,2-Dihydroxy-6-methylcyclohexa-3,5-dienecarboxylate => 2,3-Dihydroxytoluene. 1,2-Dihydroxy-6-methylcyclohexa-3,5-dienecarboxylate + NAD+ <=> 2,3-Dihydroxytoluene + NADH + CO2 + H+ (R05314, EC 1.3.1.68). Catalysed by dihydroxycyclohexadiene carboxylate dehydrogenase: BenD.
Step 7: New starting compound: m-Methylbenzoate => 1,6-Dihydroxy-5-methylcyclohexa-2,4-dienecarboxylate. m-Methylbenzoate + NADH + Oxygen + H+ <=> 1,6-Dihydroxy-5-methylcyclohexa-2,4-dienecarboxylate + NAD+ (R05665, EC 1.14.12.-). Catalysed by benzoate/toluate 1,2-dioxygenase subunit alpha: BenA; benzoate/toluate 1,2-dioxygenase subunit beta: BenB; benzoate/toluate 1,2-dioxygenase reductase component: BenC.
Step 8: 1,6-Dihydroxy-5-methylcyclohexa-2,4-dienecarboxylate => 2,3-Dihydroxytoluene. 1,6-Dihydroxy-5-methylcyclohexa-2,4-dienecarboxylate + NAD+ <=> 2,3-Dihydroxytoluene + CO2 + NADH + H+ (R05309, EC 1.3.1.-). Catalysed by dihydroxycyclohexadiene carboxylate dehydrogenase: BenD.

Catechol ortho-cleavage, catechol => 3-oxoadipate (module M00568, complete in this genome)
Step 1: Catechol => cis,cis-Muconate. Catechol + Oxygen <=> cis,cis-Muconate (R00817, EC 1.13.11.1). Catalysed by catechol 1,2-dioxygenase: CatA (WA5_2319).
Step 2: cis,cis-Muconate <=> (S)-5-Oxo-2,5-dihydrofuran-2-acetate (R06989, EC 5.5.1.1). Catalysed by muconate cycloisomerase: CatB (WA5_2318).
Step 3: (S)-5-Oxo-2,5-dihydrofuran-2-acetate <=> 2-Oxo-2,3-dihydrofuran-5-acetate (R06990, EC 5.3.3.4). Catalysed by muconolactone D-isomerase: CatC (WA5_2317).
Step 4: 2-Oxo-2,3-dihydrofuran-5-acetate => 3-Oxoadipate. 2-Oxo-2,3-dihydrofuran-5-acetate + H2O <=> 3-Oxoadipate (R02991, EC 3.1.1.24). Catalysed by 3-oxoadipate enol-lactonase: PcaD (WA5_2310).

Further reactions
  Catechol => 2-Hydroxymuconate semialdehyde. Catechol + Oxygen <=> 2-Hydroxymuconate semialdehyde (R00816, EC 1.13.11.2). Catalysed by catechol 2,3-dioxygenase: WA5_2007.
  4-Methylcatechol => 2-Hydroxy-5-methyl-cis,cis-muconic semialdehyde. 4-Methylcatechol + Oxygen <=> 2-Hydroxy-5-methyl-cis,cis-muconic semialdehyde (R05295, EC 1.13.11.2). Catalysed by catechol 2,3-dioxygenase: WA5_2007.
  trans-Cinnamate => cis-3-(3-Carboxyethenyl)-3,5-cyclohexadiene-1,2-diol. trans-Cinnamate + Oxygen + NADH + H+ <=> cis-3-(3-Carboxyethenyl)-3,5-cyclohexadiene-1,2-diol + NAD+ (R06783, EC 1.14.12.19). Catalysed by 3-phenylpropionate/trans-cinnamate dioxygenase ferredoxin reductase component: WA5_0525, WA5_2615.
  4-Methylcatechol => 3-Methyl-cis,cis-hexadienedioate. 4-Methylcatechol + Oxygen <=> 3-Methyl-cis,cis-hexadienedioate (R05299, EC 1.13.11.1). Catalysed by catechol 1,2-dioxygenase: CatA.
  3-Methyl-cis,cis-hexadienedioate <=> 3-Methylmuconolactone (R09229, EC 5.5.1.1). Catalysed by muconate cycloisomerase: CatB.
  Toluate => cis-1,2-Dihydroxy-4-methylcyclohexa-3,5-diene-1-carboxylate. Toluate + Oxygen + NADPH + H+ <=> cis-1,2-Dihydroxy-4-methylcyclohexa-3,5-diene-1-carboxylate + NADP+ (R05291, EC 1.14.12.-). Catalysed by benzoate/toluate 1,2-dioxygenase subunit alpha: BenA; benzoate/toluate 1,2-dioxygenase subunit beta: BenB; benzoate/toluate 1,2-dioxygenase reductase component: BenC.
  cis-1,2-Dihydroxy-4-methylcyclohexa-3,5-diene-1-carboxylate => 4-Methylcatechol. cis-1,2-Dihydroxy-4-methylcyclohexa-3,5-diene-1-carboxylate + NADP+ <=> 4-Methylcatechol + CO2 + NADPH + H+ (R05293, EC 1.3.1.67). Catalysed by dihydroxycyclohexadiene carboxylate dehydrogenase: BenD.
  3,4-Dihydroxybenzoate => 3-Carboxy-cis,cis-muconate. 3,4-Dihydroxybenzoate + Oxygen <=> 3-Carboxy-cis,cis-muconate (R01631, EC 1.13.11.3). Catalysed by protocatechuate 3,4-dioxygenase, alpha subunit: PcaG (WA5_2314); protocatechuate 3,4-dioxygenase, beta subunit: PcaH (WA5_2315).
  3-Carboxy-cis,cis-muconate => 2-Carboxy-2,5-dihydro-5-oxofuran-2-acetate. 2-Carboxy-2,5-dihydro-5-oxofuran-2-acetate <=> 3-Carboxy-cis,cis-muconate (R03307, EC 5.5.1.2). Catalysed by 3-carboxy-cis,cis-muconate cycloisomerase: PcaB2 (WA5_1969), PcaB (WA5_2313).
  2-Carboxy-2,5-dihydro-5-oxofuran-2-acetate => 2-Oxo-2,3-dihydrofuran-5-acetate. 2-Carboxy-2,5-dihydro-5-oxofuran-2-acetate <=> 2-Oxo-2,3-dihydrofuran-5-acetate + CO2 (R03470, EC 4.1.1.44). Catalysed by 4-carboxymuconolactone decarboxylase: WA5_1004, PcaC (WA5_2312).
  4-Hydroxybenzoate => 3,4-Dihydroxybenzoate. 4-Hydroxybenzoate + Oxygen + NADPH + H+ <=> 3,4-Dihydroxybenzoate + NADP+ + H2O (R01298, EC 1.14.13.2). Catalysed by p-hydroxybenzoate 3-monooxygenase: PobA (WA5_1032).
  Benzoate => (1R,6S)-1,6-Dihydroxycyclohexa-2,4-diene-1-carboxylate. Benzoate + NADPH + H+ + Oxygen <=> (1R,6S)-1,6-Dihydroxycyclohexa-2,4-diene-1-carboxylate + NADP+ (R05622, EC 1.14.12.10). Catalysed by benzoate/toluate 1,2-dioxygenase subunit alpha: BenA; benzoate/toluate 1,2-dioxygenase subunit beta: BenB; benzoate/toluate 1,2-dioxygenase reductase component: BenC.
  2,3-Dihydroxytoluene => 2-Hydroxy-6-keto-2,4-heptadienoate. 2,3-Dihydroxytoluene + Oxygen <=> 2-Hydroxy-6-keto-2,4-heptadienoate (R04089, EC 1.13.11.2). Catalysed by catechol 2,3-dioxygenase: WA5_2007.
  3-Vinylcatechol => 2-Hydroxy-6-oxoocta-2,4,7-trienoate. 3-Vinylcatechol + Oxygen <=> 2-Hydroxy-6-oxoocta-2,4,7-trienoate (R05404, EC 1.13.11.2). Catalysed by catechol 2,3-dioxygenase: WA5_2007.
  2-Chloromaleylacetate => 2-Maleylacetate. 2-Chloromaleylacetate + NADH <=> 2-Maleylacetate + NAD+ + Cl- (R05355, EC 1.3.1.32). Catalysed by maleylacetate reductase: TfdF (WA5_1112), TcbF (WA5_2952).
  Phenylpropanoate => cis-3-(Carboxy-ethyl)-3,5-cyclo-hexadiene-1,2-diol. Phenylpropanoate + Oxygen + NADH + H+ <=> cis-3-(Carboxy-ethyl)-3,5-cyclo-hexadiene-1,2-diol + NAD+ (R06782, EC 1.14.12.19). Catalysed by 3-phenylpropionate/trans-cinnamate dioxygenase ferredoxin reductase component: WA5_0525, WA5_2615.
  1-Hydroxymethylnaphthalene => 1-Naphthaldehyde. 1-Hydroxymethylnaphthalene + NAD+ <=> 1-Naphthaldehyde + NADH + H+ (R06917, EC 1.1.1.1). Catalysed by alcohol dehydrogenase, propanol-preferring: AdhA (WA5_2709).
  (2-Naphthyl)methanol => 2-Naphthaldehyde. (2-Naphthyl)methanol + NAD+ <=> 2-Naphthaldehyde + NADH + H+ (R06927, EC 1.1.1.1). Catalysed by alcohol dehydrogenase, propanol-preferring: AdhA.
  2-Bromomaleylacetate => 2-Maleylacetate. 2-Bromomaleylacetate + NADH + H+ <=> 2-Maleylacetate + NAD+ + Bromide (R07781, EC 1.3.1.32). Catalysed by maleylacetate reductase: TfdF, TcbF.
  2-Fluorobenzoate => 6-Fluorocyclohexadiene-cis,cis-1,2-diol-1-carboxylate. 2-Fluorobenzoate + NADH + H+ + Oxygen <=> 6-Fluorocyclohexadiene-cis,cis-1,2-diol-1-carboxylate + NAD+ (R08101, EC 1.14.12.10). Catalysed by benzoate/toluate 1,2-dioxygenase subunit alpha: BenA; benzoate/toluate 1,2-dioxygenase subunit beta: BenB; benzoate/toluate 1,2-dioxygenase reductase component: BenC.
  3-Fluorobenzoate => 5-Fluorocyclohexadiene-cis,cis-1,2-diol-1-carboxylate. 3-Fluorobenzoate + NADH + H+ + Oxygen <=> 5-Fluorocyclohexadiene-cis,cis-1,2-diol-1-carboxylate + NAD+ (R08109, EC 1.14.12.10). Catalysed by benzoate/toluate 1,2-dioxygenase subunit alpha: BenA; benzoate/toluate 1,2-dioxygenase subunit beta: BenB; benzoate/toluate 1,2-dioxygenase reductase component: BenC.
  5-Fluorocyclohexadiene-cis,cis-1,2-diol-1-carboxylate => 4-Fluorocatechol. 5-Fluorocyclohexadiene-cis,cis-1,2-diol-1-carboxylate + NAD+ <=> 4-Fluorocatechol + NADH + CO2 + H+ (R08112, EC 1.3.1.25). Catalysed by dihydroxycyclohexadiene carboxylate dehydrogenase: BenD.
  4-Fluorobenzoate => 4-Fluorocyclohexadiene-cis,cis-1,2-diol-1-carboxylate. 4-Fluorobenzoate + NADH + H+ + Oxygen <=> 4-Fluorocyclohexadiene-cis,cis-1,2-diol-1-carboxylate + NAD+ (R08110, EC 1.14.12.10). Catalysed by benzoate/toluate 1,2-dioxygenase subunit alpha: BenA; benzoate/toluate 1,2-dioxygenase subunit beta: BenB; benzoate/toluate 1,2-dioxygenase reductase component: BenC.
  4-Fluorocyclohexadiene-cis,cis-1,2-diol-1-carboxylate => 4-Fluorocatechol. 4-Fluorocyclohexadiene-cis,cis-1,2-diol-1-carboxylate + NAD+ <=> 4-Fluorocatechol + NADH + CO2 + H+ (R08113, EC 1.3.1.25). Catalysed by dihydroxycyclohexadiene carboxylate dehydrogenase: BenD.

Modules complete in this genome
  Benzoate degradation, benzoate => catechol / methylbenzoate => methylcatechol (M00551)
  Catechol ortho-cleavage, catechol => 3-oxoadipate (M00568)
